One subsystem of K. phaffi model iMT1026 Near - zero (bcoltman/Kphaffii_NearZero), a genome-scale metabolic model of Komagataella phaffii GS115: 11 reactions and 8 genes.

- H+ + NADPH + D-Xylose => NADP + Xylitol in the cytosol. xylose reductase (EC 1.1.1.21), encoded by PAS_chr2-1_0573 or PAS_chr3_0744.
- NAD+ + Xylitol => H+ + NADH + D-Xylulose in the cytosol. xylitol dehydrogenase (D-xyulose-forming) (EC 1.1.1.9), no gene assigned.
- ATP + D-Xylulose => H+ + ADP + D-Xylulose 5-phosphate in the cytosol. xylulokinase (EC 2.7.1.17), encoded by PAS_chr1-1_0280.
- H2O + D-Ribulose 5-phosphate => Phosphate + D-ribulose in the cytosol. Ribulose 5-phosphatase (EC 3.1.3.23), no gene assigned.
- H+ + NADPH + D-ribulose => NADP + D-Arabitol in the cytosol. D-arabitol dehydrogenase (D-ribulose-forming) (EC 1.1.1.11), encoded by PAS_chr4_0433.
- H+ + ADP + D-Ribulose 5-phosphate <=> ATP + D-ribulose in the cytosol. D-ribulokinase (EC 2.7.1.47), no gene assigned.
- H+ + NADH + D-ribulose => NAD+ + D-Arabitol in the cytosol. D-arabitol dehydrogenase (D-ribulose-forming) (EC 1.1.1.250), no gene assigned. Closed in the default model.
- NAD+ + L-rhamnose <=> H+ + NADH + L-rhamnono-1,4-lactone in the cytosol. L-rhamnose dehydrogenase, encoded by PAS_chr4_0338.
- H2O + L-rhamnono-1,4-lactone <=> H+ + L-rhamnonate in the cytosol. L-rhamnonic acid lactonase, encoded by PAS_chr4_0339.
- L-rhamnonate => H2O + 2-keto-3-deoxy-L-rhamnonate in the cytosol. L-rhamnonate dehydratase, encoded by PAS_chr1-4_0075.
- 2-keto-3-deoxy-L-rhamnonate => Pyruvate + L-Lactaldehyde in the cytosol. 2-keto-3-deoxy-L-rhamnonate aldolase (EC 1.1.1.173), encoded by PAS_chr4_0341.

Subsystem: Sugar alcohol and other sugar metabolism